Exchange and demand reactions in an organism or community that the file does not name
Subsystem of unknown_taxon_SEED_model (freiburgermsu/CommScores), a genome-scale metabolic model of an organism or community that the file does not name. It holds 168 reactions.

Boundary reactions, extracellular, both ways: H+; Adenosine; Fumarate; Nitrite; Ornithine; Galactose; Succinate; 4-Hydroxybenzoate; L-methionine R-oxide; Pb; Xylose; Glycine; PPi; Putrescine; Salicin; L-Threonine; NO; Nitrous oxide; L-Proline; Na+; Cd2+; Inosine; Cu2+; D-Allose; Pyruvate; GLUM; D-Fructose; Glycerol-3-phosphate; H2O; L-Glutamate; Urea; Cytidine; Ca2+; L-Leucine; Thymidine; D-Mannitol; Cys-Gly; NH3; Ni2+; hexanesulfonate; Maltose; K+; Glycerol; Phosphate; L-Methionine; Deoxyadenosine; Zn2+; fe3; Uridine; Palmitate; L-Histidine; Deoxycytidine; Sucrose; Melibiose; ethanesulfonate; Dulcose; Taurine; 2-keto-3-deoxygluconate; D-Serine; Spermidine; L-Serine; Acetate; Ferrichrome; D-Methionine; L-Aspartate; N-Acetyl-D-glucosamine; L-Alanine; Gly-Cys; L-Lysine; Ursin; Glucuronate; XAN; L-Asparagine; Allantoin; L-Arabinose; Amylotriose; D-Galacturonate; D-Alanine; Cytosine; Molybdate; L-Malate; D-Mannose; Thiamin; L-Lactate; Isethionate; butanesulfonate; BET; L-Tryptophan; Formate; Sulfate; Myristic acid; D-Glucarate; Phosphonate; Mn2+; Guanosine; L-Methionine S-oxide; 2-Oxoglutarate; D-Malate; D-Glucose; Nitrate; L-Arginine; TRHL; D-Ribose; HYXN; Sulfoacetate; Mg; L-Fucose; H2S2O3; L-Tyrosine; L-Isoleucine; Vitamin B12; methanesulfonate; Uracil; L-Glutamine; L-Valine; ocdca; L-Rhamnose; L-Phenylalanine; CELB; Adenine; L-Cystine; GSH; Calomide; Ala-Ala; L-Ascorbate; Sorbitol; Chitobiose; N-Acetylmuramate; alpha-Mannosylglycerate; Fe2+; Ubiquinone-8; Ubiquinol-8; Deoxyuridine; Cbl; Deoxyinosine; Deoxyguanosine; Maltohexaose; DMSO; Methyl sulfide; Cl-; Arsenite; Nicotinamide ribonucleotide; PAN; Co2+; Cadaverine; Phenylpropanoate; Citrate; Hg2+; Enterobactin; Pseudouridine.

Boundary reactions, extracellular, both ways: Propionate; L-Homoserine; Tetrathionate; Methane; O2; Methanol; CO2; Fe-enterochlin; Ethanol; Acetaldehyde; H2; D-Lactate; H2S; Sulfite.

Boundary reactions, cytosol, both ways: 4-5-dihydroxy-2-3-pentanedione; glycogen(n-1); S-Adenosyl-4-methylthio-2-oxobutanoate; Biomass.